One subsystem of Faecalibacterium prausnitzii M21/2 (Venkateshwaran-32/microbiome_butyrate_production_research-), a genome-scale metabolic model of Faecalibacterium prausnitzii M21/2: 16 reactions and 16 genes.

1. arabinose-5-phosphate isomerase, EC 5.3.1.13
   D-ribulose 5-phosphate(2-) <-> D-Arabinose 5-phosphate  (cytoplasm)
   Genes: g.1374.peg.2717

2. L-arabinitol:NADP oxidoreductase, EC 1.1.1.21
   L-arabinitol + NADP+ <-> L-arabinose + H+ + NADPH  (cytoplasm)
   Genes: g.1374.peg.1209

3. L-arabinose isomerase, EC 5.3.1.4
   L-arabinose <-> L-Ribulose  (cytoplasm)
   Genes: g.1374.peg.546

4. altronate hydrolase, EC 4.2.1.7
   D-Altronate -> 2-Dehydro-3-deoxy-D-gluconate + H2O  (cytoplasm)

5. 2-dehydro-3-deoxygluconokinase, EC 2.7.1.178, 2.7.1.45
   2-Dehydro-3-deoxy-D-gluconate + ATP -> 2-Dehydro-3-deoxy-D-gluconate 6-phosphate + ADP + H+  (cytoplasm)
   Genes: 411485.10.peg.1965 or 411485.10.peg.398

6. glucuronate isomerase (D-glucuronate), EC 5.3.1.12
   D-glucuronate <-> D-Fructuronate  (cytoplasm)
   Genes: g.1374.peg.1042

7. Mannonate oxidoreductase, EC 1.1.1.57
   D-Mannonate + NAD+ <-> D-Fructuronate + H+ + NADH  (cytoplasm)
   Genes: g.1374.peg.1255 or g.1374.peg.993

8. glucuronate isomerase (D-galacturonate), EC 5.3.1.12
   D-Galacturonate <-> D-Tagaturonate  (cytoplasm)
   Genes: g.1374.peg.1042

9. tagaturonate reductase, EC 1.1.1.58
   D-Altronate + NAD+ <-> H+ + NADH + D-Tagaturonate  (cytoplasm)
   Genes: g.1374.peg.1912

10. lacaldehyde reductase (R-propane-1,2-diol forming), EC 1.1.1.77
   H+ + (R)-lactaldehyde + NADH <-> (R)-propane-1,2-diol + NAD+  (cytoplasm)
   Genes: g.1374.peg.2043

11. D-mannonate hydrolyase, EC 4.2.1.8
   D-Mannonate -> 2-Dehydro-3-deoxy-D-gluconate + H2O  (cytoplasm)
   Genes: g.1374.peg.80

12. L-ribulose-5-phosphate 3-epimerase, EC 5.1.3.22, 5.-.-.-
   L-Ribulose 5-phosphate <-> L-Xylulose 5-phosphate  (cytoplasm)
   Genes: 411485.10.peg.526

13. L-ribulose-phosphate 4-epimerase, EC 5.1.3.4
   L-Ribulose 5-phosphate <-> D-xylulose 5-phosphate(2-)  (cytoplasm)
   Genes: g.1374.peg.17

14. Rhamnulokinase, EC 2.7.1.5
   ATP + L-xylulose <-> ADP + H+ + L-Xylulose 1-phosphate  (cytoplasm)
   Genes: g.1374.peg.2248

15. UDPglucoseNAD+ oxidoreductase, EC 1.1.1.22
   H2O + 2 NAD+ + UDPglucose <-> 3 H+ + 2 NADH + UDP-D-glucuronate  (cytoplasm)
   Genes: g.1374.peg.1161

16. xylose isomerase, EC 5.3.1.5
   aldehydo-D-xylose <-> D-xylulose  (cytoplasm)
   Genes: g.1374.peg.2124

Subsystem: Pentose and glucuronate interconversions